KBase model GCF_000233435.1: genome-scale metabolic model of Blattabacterium sp. (Mastotermes darwiniensis) str. MADAR

The model has 657 reactions, 685 metabolites and 279 genes. Metabolites by compartment: cytosol 662, extracellular space 23.
The model file names no subsystems; reactions are grouped by the subsystem or pathway that their identifiers have in BiGG, VMH, KEGG or MetaCyc, so a group may be only a fragment of its pathway.

Subsystems (reactions, genes):
- Reactions with no subsystem: 166, 110
- Purine metabolism: 34, 20
- Glycerophospholipid metabolism: 32, 4
- Fatty acid biosynthesis: 28, 7
- Pyrimidine metabolism: 25, 14
- Exchange and demand reactions: 24, 0
- Lipopolysaccharide biosynthesis: 18, 1
- Porphyrin and chlorophyll metabolism: 17, 2
- Phenylalanine, tyrosine and tryptophan biosynthesis: 16, 10
- Glycine, serine and threonine metabolism: 15, 8
- Ubiquinone and other terpenoid-quinone biosynthesis: 14, 8
- Transport: 13, 3
- Valine, leucine and isoleucine degradation: 12, 3
- Alanine, aspartate and glutamate metabolism: 12, 6
- Folate biosynthesis: 11, 5
- Citrate cycle (TCA cycle): 11, 9
- Glycolysis / Gluconeogenesis: 10, 9
- Histidine metabolism: 10, 8
- Pantothenate and CoA biosynthesis: 10, 3
- Arginine and proline metabolism: 10, 7
- Terpenoid backbone biosynthesis: 10, 2
- Lipopolysaccharide Biosynthesis / Recycling: 10, 0
- Riboflavin metabolism: 9, 4
- Nicotinate and nicotinamide metabolism: 9, 4
- Cysteine and methionine metabolism: 8, 4
- Vitamin B6 metabolism: 8, 5
- Lysine biosynthesis: 7, 3
- One carbon pool by folate: 6, 3
- Peptidoglycan biosynthesis: 5, 3
- Pentose phosphate pathway: 5, 6
- Oxidative Phosphorylation: 4, 4
- Streptomycin biosynthesis: 4, 2
- Thiamine metabolism: 4, 1
- Amino sugar and nucleotide sugar metabolism: 4, 3
- Transport, Inner Membrane: 3, 2
- Sulfur metabolism: 3, 3
- D-Glutamine and D-glutamate metabolism: 3, 3
- Cofactor and Prosthetic Group Biosynthesis: 3, 1
- Tryptophan metabolism: 3, 0
- Cysteine Metabolism: 2, 3
- Transport, Vacuolar: 2, 1
- Methane metabolism: 2, 2
- Inorganic Ion Transport and Metabolism: 2, 1
- Carbon fixation in photosynthetic organisms: 2, 3
- superpathway of chorismate metabolism: 2, 1
- Citric Acid Cycle: 2, 2
- Fructose and mannose metabolism: 2, 2
- Glutathione metabolism: 2, 1
- adenosylcobalamin biosynthesis II (aerobic): 2, 1
- aerobic respiration I (cytochrome c): 2, 3
- Lipid A-core biosynthesis (E. coli K-12): 2, 0
- D-Alanine metabolism: 2, 0
- Glyoxylate and dicarboxylate metabolism: 2, 0
- beta-Alanine metabolism: 2, 0
- Valine, leucine and isoleucine biosynthesis: 2, 0
- (aminomethyl)phosphonate degradation: 1, 1
- Purine and Pyrimidine Biosynthesis: 1, 1
- Transport, Outer Membrane Porin: 1, 1
- glycerol degradation I: 1, 1
- superoxide radicals degradation: 1, 1
- Lysine degradation: 1, 0
- rubber biosynthesis: 1, 1
- ATP biosynthesis: 1, 5
- Pyruvate metabolism: 1, 1
- Glycerolipid metabolism: 1, 1
- Carbon fixation pathways in prokaryotes: 1, 2
- superpathway of cytosolic glycolysis (plants), pyruvate dehydrogenase and TCA cycle: 1, 3
- Channel-type facilitator: 1, 2
- Nucleotide Metabolism: 1, 1
- superpathway of histidine, purine, and pyrimidine biosynthesis: 1, 1
- Phenylalanine metabolism: 1, 2
- Fatty acid synthesis: 1, 0
- Valine, leucine, and isoleucine metabolism: 1, 0
- Threonine and Lysine Metabolism: 1, 0
- L-lysine biosynthesis I: 1, 0
- Pyridoxine Metabolism: 1, 0
- Fatty Acid Degradation: 1, 0
- Alternate Carbon Metabolism: 1, 0
- Toluene degradation: 1, 0
- superpathway of (Kdo)2-lipid A biosynthesis: 1, 0
- Teichoic acid biosynthesis: 1, 0
- Transport, extracellular: 1, 0
- Nitrogen metabolism: 1, 0
- superpathway of branched chain amino acid biosynthesis: 1, 0

Biomass reaction GramNegativeBiomass auto biomass: 35.5403 H2O + 40.1102 ATP + 0.00309647 NAD + 0.00309647 NADP + 0.00309647 CoA + 0.00309647 FAD + 0.00309647 Pyridoxal phosphate + 0.00309647 S-Adenosyl-L-methionine + 0.219088 L-Glutamate + 0.00309647 Heme + 0.00309647 Mn2+ + 0.50987 Glycine + 0.00309647 Zn2+ + 0.427934 L-Alanine + 0.135407 GTP + 0.285438 L-Lysine + 0.200831 L-Aspartate + 0.00309647 GSH + 0.00309647 Sulfate + 0.246697 L-Arginine + 0.0841036 CTP + 0.219088 L-Glutamine + 0.179456 L-Serine + 0.00309647 TPP + 0.00309647 Cu2+ + 0.127801 L-Methionine + 0.0908319 UTP + 0.00309647 Ca2+ + 0.0472019 L-Tryptophan + 0.154519 L-Phenylalanine + 0.120677 L-Tyrosine + 0.0761465 L-Cysteine + 0.00309647 Tetrahydrofolate + 0.00309647 Cl- + 0.375389 L-Leucine + 0.0232354 dATP + 0.00309647 Putrescine + 0.0792636 L-Histidine + 0.184355 L-Proline + 0.200831 L-Asparagine + 0.00309647 Co2+ + 0.352233 L-Valine + 0.211073 L-Threonine + 0.00309647 Calomide + 0.00309647 10-Formyltetrahydrofolate + 0.00309647 K+ + 0.00309647 Riboflavin + 0.00881342 dGTP + 0.00309647 Mg + 0.00309647 Spermidine + 0.241799 L-Isoleucine + 0.00309647 5-Methyltetrahydrofolate + 0.00881342 dCTP + 0.0232354 TTP + 0.00309647 Siroheme + 0.0250106 Bactoprenyl diphosphate + 0.00309647 Fe2+ + 0.00309647 fe3 + 0.00309647 ACP + 0.00309647 2-Demethylmenaquinone 8 + 0.0250106 core oligosaccharide lipid A + 0.00309647 Menaquinone 8 + 0.010648 phosphatidylethanolamine dioctadecanoyl + 0.010648 Phosphatidylglycerol dioctadecanoyl + 0.00309647 Ubiquinone-8 + 0.0250106 Peptidoglycan polymer (n subunits) + 0.010648 Diisoheptadecanoylphosphatidylethanolamine + 0.010648 Dianteisoheptadecanoylphosphatidylethanolamine + 0.010648 Diisoheptadecanoylphosphatidylglycerol + 0.010648 Dianteisoheptadecanoylphosphatidylglycerol + 0.010648 Stearoylcardiolipin (B. subtilis) + 0.010648 Isoheptadecanoylcardiolipin (B. subtilis) + 0.010648 Anteisoheptadecanoylcardiolipin (B. subtilis) + Protein biosynthesis + DNA replication + RNA transcription => 40 ADP + 39.9969 Phosphate + 0.484616 PPi + 40 H+ + 0.00309647 Dimethylbenzimidazole + 0.00309647 Cobinamide + Biomass + 0.00309647 apo-ACP + 0.0250106 Peptidoglycan polymer (n-1 subunits)